One subsystem of ecModel (SysBioChalmers/EnzymeConstrained_humanModels), a genome-scale metabolic model of Homo sapiens: 10 reactions and 3 genes.

reaction | equation | compartment | EC | gene rule | PMID
3- (4-Hydroxyphenyl-)Lactate Formation | 4-hydroxyphenylpyruvate + H+ + NADH → NAD+ + 4-hydroxyphenyllactate | mitochondria | 1.1.1.222, 1.1.1.237 | - | -
4-Hydroxycinnamate Formation | 4-hydroxyphenyllactate → H2O + 4-coumarate | mitochondria | 4.2.1.- | - | -
P-Coumaroyl Coenzyme A Formation | ATP + CoA + 4-coumarate → AMP + PPi + 4-coumaroyl-CoA | mitochondria | 6.2.1.12 | - | -
4-Hydroxybenzoyl Coenzyme A Formation | CoA + H2O + NAD+ + 4-coumaroyl-CoA → acetyl-CoA + H+ + NADH + 4-hydroxybenzoyl-CoA | mitochondria | - | - | -
4-Hydroxybenzoate Formation | H2O + 4-hydroxybenzoyl-CoA → 4-hydroxybenzoate + CoA + H+ | mitochondria | 3.1.2.23 | - | -
Hydroxylation of 3-Decaprenyl-4-Hydroxybenzoate (NADH) | 3-decaprenyl-4-hydroxybenzoate + H+ + NADH + O2 → 3,4-dihydroxy-5-all-trans-decaprenylbenzoate + H2O + NAD+ | mitochondria | - | - | -
Ubiquinone Biosynthesis Monooxgenase Coq6 (No1) | 2-methoxy-6-(all-trans-decaprenyl)phenol [mitochondria] + O2 [mitochondria] + 1.7147e-05 prot_Q9Y2Z9 [extracellular] → H2O [mitochondria] + 2-Decaprenyl-6-Methoxy-1,4-Benzoquinone [mitochondria] | several | - | COQ6 | -
Ubiquinone Biosynthesis Methyltransferase Coq5 | SAM + 2-Decaprenyl-6-Methoxy-1,4-Benzoquinone → H+ + SAH + 2-Decaprenyl-6-Methoxy-3-Methyl-1,4-Benzoquinone | mitochondria | - | - | -
Ubiquinone Biosynthesis Coq7 (No1) | H+ [mitochondria] + NADPH [mitochondria] + O2 [mitochondria] + 2-Decaprenyl-6-Methoxy-3-Methyl-1,4-Benzoquinone [mitochondria] + 1.177e-05 prot_Q99807 [extracellular] → H2O [mitochondria] + NADP+ [mitochondria] + 2-Decaprenyl-5-Hydroxy-6-Methoxy-3-Methyl-1,4-Benzoquinone [mitochondria] | several | - | COQ7 | -
Methyltransferase Coq3 (No1) | SAM [mitochondria] + 2-Decaprenyl-5-Hydroxy-6-Methoxy-3-Methyl-1,4-Benzoquinone [mitochondria] + 3.1566e-06 prot_Q9NZJ6 [extracellular] → H+ [mitochondria] + SAH [mitochondria] + ubiquinone [mitochondria] | several | - | COQ3 | -

Subsystem: Ubiquinone synthesis